Fatty acid biosynthesis in Treponema azotonutricium (strain ATCC BAA-888 / DSM 13862 / ZAS-9)
Subsystem of Path2Models BMID000000140411, a genome-scale metabolic model of Treponema azotonutricium (strain ATCC BAA-888 / DSM 13862 / ZAS-9). It holds 29 reactions and 17 genes.
The model assigns no subsystems; reactions are grouped by the KEGG pathway of their KEGG reaction, so a group may be only a fragment of its pathway. Arrows are two-way because the pipeline did not curate directions.

reaction | equation | compartment | EC | gene rule | PMID
MNXR148_i: R07764 | H2O + (2E)-Octadecenoyl-[acp] <-> 3-Hydroxyoctadecanoyl-[acp] | intracellular | 4.2.1.134 | TREAZ_1223 | -
MNXR192_i: R07763 | H(+) + 3-Oxostearoyl-[acp] + NADPH <-> 3-Hydroxyoctadecanoyl-[acp] + NADP(+) | intracellular | 1.1.1.100 | TREAZ_1221 or TREAZ_2045 | -
MNXR190_i: (3R)-3-Hydroxypalmitoyl-[acyl-carrier-protein]:NADP+ oxidoreductase | H(+) + 3-oxopalmitoyl-[acyl-carrier protein] + NADPH <-> (3R)-3-Hydroxypalmitoyl-[acyl-carrier protein] + NADP(+) | intracellular | 1.1.1.100, 2.3.1.85, 2.3.1.86 | TREAZ_1221 or TREAZ_2045 | -
MNXR146_i: (3R)-3-Hydroxypalmitoyl-[acyl-carrier-protein] hydro-lyase | H2O + trans-Hexadec-2-enoyl-[acp] <-> (3R)-3-Hydroxypalmitoyl-[acyl-carrier protein] | intracellular | 2.3.1.85, 2.3.1.86, 4.2.1.59, 4.2.1.61 | TREAZ_1223 | -
MNXR188_i: (3R)-3-Hydroxytetradecanoyl-[acyl-carrier-protein]:NADP+ oxidoreductase | H(+) + 3-Oxotetradecanoyl-[acp] + NADPH <-> (3R)-3-Hydroxytetradecanoyl-[acyl-carrier protein] + NADP(+) | intracellular | 1.1.1.100, 2.3.1.85, 2.3.1.86 | TREAZ_1221 or TREAZ_2045 | -
MNXR144_i: (3R)-3-Hydroxypalmitoyl-[acyl-carrier-protein] hydro-lyase | H2O + trans-Tetradec-2-enoyl-[acp] <-> (3R)-3-Hydroxytetradecanoyl-[acyl-carrier protein] | intracellular | 2.3.1.85, 2.3.1.86, 4.2.1.59, 4.2.1.61 | TREAZ_1223 | -
MNXR186_i: (3R)-3-Hydroxydodecanoyl-[acyl-carrier-protein]:NADP+ oxidoreductase | H(+) + 3-Oxododecanoyl-[acp] + NADPH <-> (R)-3-Hydroxydodecanoyl-[acp] + NADP(+) | intracellular | 1.1.1.100, 2.3.1.85, 2.3.1.86 | TREAZ_1221 or TREAZ_2045 | -
MNXR142_i: (3R)-3-Hydroxybutanoyl-[acyl-carrier-protein] hydro-lyase | H2O + trans-Dodec-2-enoyl-[acp] <-> (R)-3-Hydroxydodecanoyl-[acp] | intracellular | 2.3.1.85, 2.3.1.86, 4.2.1.58, 4.2.1.59, 4.2.1.60, 4.2.1.61 | TREAZ_1223 | -
MNXR185_i: (3R)-3-Hydroxydecanoyl-[acyl-carrier-protein]:NADP+ oxidoreductase | H(+) + 3-Oxodecanoyl-[acp] + NADPH <-> (3R)-3-Hydroxydecanoyl-[acyl-carrier protein] + NADP(+) | intracellular | 1.1.1.100, 2.3.1.85, 2.3.1.86 | TREAZ_1221 or TREAZ_2045 | -
MNXR141_i: (3R)-3-Hydroxybutanoyl-[acyl-carrier-protein] hydro-lyase | H2O + trans-Dec-2-enoyl-[acp] <-> (3R)-3-Hydroxydecanoyl-[acyl-carrier protein] | intracellular | 2.3.1.85, 2.3.1.86, 4.2.1.58, 4.2.1.59, 4.2.1.60, 4.2.1.61 | TREAZ_1223 | -
MNXR196_i: (3R)-3-Hydroxyoctanoyl-[acyl-carrier-protein]:NADP+ oxidoreductase | H(+) + 3-Oxooctanoyl-[acp] + NADPH <-> (3R)-3-Hydroxyoctanoyl-[acyl-carrier protein] + NADP(+) | intracellular | 1.1.1.100, 2.3.1.85, 2.3.1.86 | TREAZ_1221 or TREAZ_2045 | -
MNXR152_i: (3R)-3-Hydroxybutanoyl-[acyl-carrier-protein] hydro-lyase | H2O + trans-Oct-2-enoyl-[acp] <-> (3R)-3-Hydroxyoctanoyl-[acyl-carrier protein] | intracellular | 2.3.1.85, 2.3.1.86, 4.2.1.58, 4.2.1.59, 4.2.1.61 | TREAZ_1223 | -
MNXR195_i: (3R)-3-Hydroxyhexanoyl-[acyl-carrier-protein]:NADP+ oxidoreductase | H(+) + 3-Oxohexanoyl-[acp] + NADPH <-> (R)-3-Hydroxyhexanoyl-[acp] + NADP(+) | intracellular | 1.1.1.100, 2.3.1.85, 2.3.1.86 | TREAZ_1221 or TREAZ_2045 | -
MNXR151_i: (3R)-3-Hydroxybutanoyl-[acyl-carrier-protein] hydro-lyase | H2O + trans-Hex-2-enoyl-[acp] <-> (R)-3-Hydroxyhexanoyl-[acp] | intracellular | 2.3.1.85, 2.3.1.86, 4.2.1.58, 4.2.1.59 | TREAZ_1223 | -
MNXR15709_i: (3R)-3-Hydroxybutanoyl-[acyl-carrier protein]:NADP+ oxidoreductase | H(+) + acetoacetyl-[acyl-carrier protein] + NADPH <-> NADP(+) + (3R)-3-Hydroxybutanoyl-[acyl-carrier protein] | intracellular | 1.1.1.100, 2.3.1.85, 2.3.1.86 | TREAZ_1221 or TREAZ_2045 | -
MNXR7646_i: (3R)-3-Hydroxybutanoyl-[acyl-carrier-protein] hydro-lyase | H2O + But-2-enoyl-[acyl-carrier protein] <-> (3R)-3-Hydroxybutanoyl-[acyl-carrier protein] | intracellular | 4.2.1.58, 4.2.1.59 | TREAZ_1223 | -
MNXR35617_i: acetyl-CoA:[acyl-carrier-protein] S-acetyltransferase | CoA + acetyl-[acyl-carrier protein] <-> acetyl-CoA(4-) + holo-[acyl-carrier protein] | intracellular | 2.3.1.179, 2.3.1.180, 2.3.1.38, 2.3.1.41, 2.3.1.85, 2.3.1.86 | TREAZ_1219 | -
MNXR36453_i: R07762 | CO(2) + 3-Oxostearoyl-[acp] + holo-[acyl-carrier protein] <-> carboxyacetyl-[acyl-carrier protein] + palmitoyl-[acyl-carrier protein] | intracellular | 2.3.1.179, 2.3.1.199, 2.3.1.41 | TREAZ_1222 | -
MNXR36022_i: Acyl-[acyl-carrier-protein]:malonyl-[acyl-carrier-protein] C-acyltransferase (decarboxylating) | acetyl-[acyl-carrier protein] + carboxyacetyl-[acyl-carrier protein] <-> acetoacetyl-[acyl-carrier protein] + CO(2) + holo-[acyl-carrier protein] | intracellular | 2.3.1.179, 2.3.1.180, 2.3.1.41, 2.3.1.85, 2.3.1.86 | TREAZ_1219 or TREAZ_1222 | -
MNXR36129_i: Tetradecanoyl-[acyl-carrier protein]:malonyl-[acyl-carrier-protein] C-acyltransferase (decarboxylating) | CO(2) + 3-oxopalmitoyl-[acyl-carrier protein] + holo-[acyl-carrier protein] <-> carboxyacetyl-[acyl-carrier protein] + myristoyl-[acyl-carrier protein] | intracellular | 2.3.1.179, 2.3.1.180, 2.3.1.41, 2.3.1.85, 2.3.1.86 | TREAZ_1222 | -
MNXR54913_i: dodecanoyl-[acyl-carrier-protein]:malonyl-[acyl-carrier-protein] C-acyltransferase (decarboxylating) | CO(2) + 3-Oxotetradecanoyl-[acp] + holo-[acyl-carrier protein] <-> carboxyacetyl-[acyl-carrier protein] + a dodecanoyl-[acp] | intracellular | 2.3.1.179, 2.3.1.180, 2.3.1.41, 2.3.1.85, 2.3.1.86 | TREAZ_1222 | -
MNXR36855_i: Dodecanoyl-[acyl-carrier-protein] hydrolase | H2O + a dodecanoyl-[acp] <-> H(+) + laurate + holo-[acyl-carrier protein] | intracellular | 3.1.2.14, 3.1.2.21 | - | -
MNXR36128_i: Decanoyl-[acyl-carrier protein]:malonyl-[acyl-carrier-protein] C-acyltransferase (decarboxylating) | CO(2) + 3-Oxododecanoyl-[acp] + holo-[acyl-carrier protein] <-> decanoyl-[acyl-carrier protein] + carboxyacetyl-[acyl-carrier protein] | intracellular | 2.3.1.179, 2.3.1.180, 2.3.1.41, 2.3.1.85, 2.3.1.86 | TREAZ_1222 | -
MNXR36127_i: Octanoyl-[acyl-carrier protein]:malonyl-[acyl-carrier-protein] C-acyltransferase (decarboxylating) | CO(2) + 3-Oxodecanoyl-[acp] + holo-[acyl-carrier protein] <-> carboxyacetyl-[acyl-carrier protein] + octanoyl-[acyl-carrier protein] | intracellular | 2.3.1.179, 2.3.1.180, 2.3.1.41, 2.3.1.85, 2.3.1.86 | TREAZ_1222 | -
MNXR36126_i: hexanoyl-[acyl-carrier protein]:malonyl-[acyl-carrier-protein] C-acyltransferase (decarboxylating) | CO(2) + 3-Oxooctanoyl-[acp] + holo-[acyl-carrier protein] <-> carboxyacetyl-[acyl-carrier protein] + Hexanoyl-[acp] | intracellular | 2.3.1.179, 2.3.1.180, 2.3.1.41, 2.3.1.85, 2.3.1.86 | TREAZ_1222 | -
MNXR36125_i: butyryl-[acyl-carrier protein]:malonyl-[acyl-carrier-protein] C-acyltransferase (decarboxylating) | CO(2) + 3-Oxohexanoyl-[acp] + holo-[acyl-carrier protein] <-> carboxyacetyl-[acyl-carrier protein] + Butyryl-[acp] | intracellular | 2.3.1.179, 2.3.1.180, 2.3.1.41, 2.3.1.85, 2.3.1.86 | TREAZ_1222 | -
MNXR35619_i: Malonyl-CoA:[acyl-carrier-protein] S-malonyltransferase | CoA + carboxyacetyl-[acyl-carrier protein] <-> malonyl-CoA(5-) + holo-[acyl-carrier protein] | intracellular | 2.3.1.0, 2.3.1.39, 2.3.1.85, 2.3.1.86 | TREAZ_1220 | -
MNXR358_i: Acetyl-CoA:carbon-dioxide ligase (ADP-forming) | H(+) + malonyl-CoA(5-) + ADP + phosphate <-> acetyl-CoA(4-) + ATP + bicarbonate | intracellular | 6.4.1.2 | TREAZ_1225 or TREAZ_1226 or TREAZ_1227 or TREAZ_1228 | -
MNXR2003_i: Palmitate:CoA ligase (AMP-forming) | diphosphate(3-) + AMP + palmitoyl-CoA <-> palmitate + CoA + ATP | intracellular | 6.2.1.12, 6.2.1.3 | TREAZ_1903 or TREAZ_3034 or TREAZ_3156 or TREAZ_3239 or MetaCyc_GHPL_436_MONOMER or MetaCyc_GHPL_523_MONOMER or MetaCyc_GHPL_2847_MONOMER | -

Genes: TREAZ_1223, TREAZ_1222, TREAZ_1221, TREAZ_2045, TREAZ_1219, TREAZ_1220, TREAZ_1903, TREAZ_3034, TREAZ_3156, TREAZ_3239, MetaCyc_GHPL_436_MONOMER, MetaCyc_GHPL_523_MONOMER, MetaCyc_GHPL_2847_MONOMER, TREAZ_1225, TREAZ_1226, TREAZ_1227, TREAZ_1228